A KEGG organism pathway
Organism: Rahnella aquatilis HX2 (Prokaryotes > Bacteria > Enterobacteria > Rahnella)
The steps and any description are KEGG's general ones. This genome's genes are matched to them by orthology.

## Reactions
- Chorismate <=> Isochorismate (R01717, EC 5.4.4.2). Catalysed by menaquinone-specific isochorismate synthase: Q7S_06130.
- 2,3-Dihydroxybenzoate => Enterochelin. 6 ATP + 3 2,3-Dihydroxybenzoate + 3 L-Serine <=> Enterochelin + 6 AMP + 6 Diphosphate (R07644, EC 6.3.2.14). Catalysed by enterobactin synthetase component D / holo-[acyl-carrier protein] synthase: Q7S_09680.
- Isochorismate => Salicylate. Isochorismate <=> Salicylate + Pyruvate (R06602, EC 4.2.99.21). Catalysed by isochorismate pyruvate lyase: Q7S_07960.

The pathway described above: Biosynthesis of siderophore group nonribosomal peptides - Rahnella aquatilis HX2
KEGG pathway raa01053
Class: Metabolism > Metabolism of terpenoids and polyketides
